One subsystem of Hyphomicrobium-nitrativorans (paromita98/RECONSTRUCTION-OF-GENOME-SCALE-METABOLIC-MODEL), a genome-scale metabolic model of Hyphomicrobium nitrativorans: 20 reactions and 1 gene.

- NAD + Ethanol <=> H+ + NADH + Acetaldehyde in the cytosol. Ethanol:NAD+ oxidoreductase (EC 1.1.1.1), no gene assigned. KEGG R00754; MetaNetX MNXR95725.
- NAD + Glycerol <=> H+ + NADH + D-Glyceraldehyde in the cytosol. Glycerol:NAD+ oxidoreductase (EC 1.1.1.1), no gene assigned. KEGG R01036; MetaNetX MNXR95709.
- NAD + Retinol <=> H+ + NADH + Retinal in the cytosol. Retinol:NAD+ oxidoreductase (EC 1.1.1.105), encoded by NC_022997_1_3631641_3630841. KEGG R02124; MetaNetX MNXR103439.
- H+ + NADH + Propanal <=> NAD + Optal in the cytosol. Propane-1,3-diol:NAD+ 1-oxidoreductase (EC 1.1.1.1), no gene assigned. KEGG R02377; MetaNetX MNXR95727.
- NAD + 2-phenylethanol <=> H+ + NADH + alpha-Tolualdehyde in the cytosol. Phenylethylalcohol:NAD+ oxidoreductase (EC 1.1.1.1), no gene assigned. KEGG R02611; MetaNetX MNXR95722.
- NAD + Tyrosol <=> H+ + NADH + 4-Hydroxyphenylacetaldehyde in the cytosol. 4-Hydroxyphenylethanol:NAD+ oxidoreductase (EC 1.1.1.1), no gene assigned. KEGG R04304; MetaNetX MNXR108795.
- NAD + 5beta-Cholestane-3alpha,7alpha,26-triol <=> H+ + NADH + 3alpha,7alpha-Dihydroxy-5beta-cholestan-26-al in the cytosol. rxn03282 (EC 1.1.1.1), no gene assigned. KEGG R04805; MetaNetX MNXR109129.
- NAD + 3,4-Dihydroxyphenylethyleneglycol <=> H+ + NADH + 3,4-Dihydroxymandelaldehyde in the cytosol. 3,4-Dihydroxyphenylethyleneglycol:NAD+ oxidoreductase (EC 1.1.1.1), no gene assigned. KEGG R04880; MetaNetX MNXR94833.
- NAD + Isoamyl alcohol <=> H+ + NADH + 3-Methylbutanal in the cytosol. 3-Methylbutanol:NAD(P) oxidoreductase (EC 1.1.1.1), no gene assigned. MetaNetX MNXR95720.
- NAD + 1-Naphthalenemethanol <=> H+ + NADH + 1-Naphthaldehyde in the cytosol. 1-hydroxymethylnaphthalene:NAD+ oxidoreductase (EC 1.1.1.1), no gene assigned. KEGG R06917; MetaNetX MNXR110642.
- NAD + (2-Naphthyl)methanol <=> H+ + NADH + 2-Naphthaldehyde in the cytosol. (2-naphthyl)methanol:NAD+ oxidoreductase (EC 1.1.1.1), no gene assigned. KEGG R06927; MetaNetX MNXR110652.
- H+ + NADH + Chloral hydrate => H2O + NAD + Trichloroethanol in the cytosol. Trichloroethanol:NAD+ oxidoreductase (EC 1.1.1.1), no gene assigned. KEGG R07105; MetaNetX MNXR110813.
- H+ + NADH + Aldophosphamide <=> NAD + Alcophosphamide in the cytosol. alcophosphamide:NAD+ oxidoreductase (EC 1.1.1.1), no gene assigned. KEGG R08281; MetaNetX MNXR111836.
- NAD + 2-Phenyl-1,3-propanediol monocarbamate <=> H+ + NADH + 3-Carbamoyl-2-phenylpropionaldehyde in the cytosol. 2-phenyl-1,3-propanediol monocarbamate:NAD+ oxidoreductase (EC 1.1.1.1), no gene assigned. KEGG R08306; MetaNetX MNXR111858.
- NAD + 4-Hydroxy-5-phenyltetrahydro-1,3-oxazin-2-one <=> H+ + NADH + 5-Phenyl-1,3-oxazinane-2,4-dione in the cytosol. 4-hydroxy-5-phenyltetrahydro-1,3-oxazin-2-one:NAD+ oxidoreductase (EC 1.1.1.1), no gene assigned. KEGG R08310; MetaNetX MNXR111862.
- NAD + trans-3-Chloro-2-propene-1-ol <=> H+ + NADH + 3-Chloroallyl aldehyde in the cytosol. trans-3-Chloro-2-propene-1-ol:NAD+ oxidoreductase (EC 1.1.1.1), no gene assigned. KEGG R05233; MetaNetX MNXR109409.
- NAD + cis-3-Chloro-2-propene-1-ol <=> H+ + NADH + cis-3-Chloroallyl aldehyde in the cytosol. cis-3-Chloro-2-propene-1-ol:NAD+ oxidoreductase (EC 1.1.1.1), no gene assigned. KEGG R05234; MetaNetX MNXR109410.
- CO2 + H+ + Acetyl-CoA + 2 Reducedferredoxin <=> Pyruvate + CoA + 2 Oxidizedferredoxin in the cytosol. pyruvate ferredoxin oxidoreductase (EC 1.2.7.1, 1.2.7.2), no gene assigned.
- Pyruvate + 2 H+ + CoA + FMN => CO2 + Acetyl-CoA + FMNH2 in the cytosol. PDH2 (EC 1.2.7.1, 1.2.7.2), no gene assigned.
- CoA + 2-Oxobutyrate + 2 Oxidizedferredoxin => CO2 + H+ + Propionyl-CoA + 2 Reducedferredoxin in the cytosol. 2-oxobutanoate:ferredoxin 2-oxidoreductase (CoA-propionylating) (EC 1.2.7.1, 1.2.7.2), no gene assigned.

Subsystem: pyruvate fermentation to ethanol III